communityA_484018_6_modelXA_742823_3_model (LuisSoares/MMinte): Reactions with no subsystem (part 9 of 12)
Organism: Phocaeicola plebeius DSM 17135
2013 reactions and 1232 genes.

1362. Glycerate NAD oxidoreductase (modelB_rxn01280_c0)
   NAD + Glycerate ⇌ NADH + H + Tartronate semialdehyde  (cytosol_0)
   Genes: (fig|742823.3.peg.1763) or (fig|742823.3.peg.1763)

1363. Glycerate NADP oxidoreductase (modelB_rxn01281_c0)
   NADP + Glycerate ⇌ NADPH + H + Tartronate semialdehyde  (cytosol_0)
   Genes: (fig|742823.3.peg.1763) or (fig|742823.3.peg.1763)

1364. Lysophospholipase L1 2 acylglycerophosphotidate n C16 0 periplasm (modelB_rxn08799_c0)
   H2O + 1 hexadecanoyl sn glycerol 3 phosphate ⇌ 2 H + Glycerol 3 phosphate + Palmitate  (cytosol_0)
   Genes: fig|742823.3.peg.1041

1365. Phosphatidylglycerol synthase n C16 0 (modelB_rxn09111_c0)
   Glycerol 3 phosphate + CDP 1 2 dihexadecanoylglycerol ⇌ CMP + Phosphatidylglycerophosphate dihexadecanoyl  (cytosol_0)
   Genes: fig|742823.3.peg.1917

1366. phosphatidylglycerol phosphate phosphatase periplasm n C16 0 (modelB_rxn09104_c0)
   H2O + Phosphatidylglycerophosphate dihexadecanoyl → Phosphate + H + Phosphatidylglycerol dihexadecanoyl  (cytosol_0)
   Genes: fig|742823.3.peg.1642

1367. Phosphatidylglycerol synthase n C18 1 (modelB_rxn09114_c0)
   Glycerol 3 phosphate + CDP 1 2 dioctadec 11 enoylglycerol ⇌ CMP + Phosphatidylglycerophosphate dioctadec 11 enoyl  (cytosol_0)
   Genes: fig|742823.3.peg.1917

1368. phosphatidylglycerol phosphate phosphatase periplasm n C18 1 (modelB_rxn09107_c0)
   H2O + Phosphatidylglycerophosphate dioctadec 11 enoyl → Phosphate + H + Phosphatidylglycerol dioctadec 11 enoyl  (cytosol_0)
   Genes: fig|742823.3.peg.1642

1369. Lysophospholipase L2 2 acylglycerophosphotidate n C18 0 (modelB_rxn08822_c0)
   H2O + 2 octadecanoyl sn glycerol 3 phosphate ⇌ 2 H + Glycerol 3 phosphate + ocdca  (cytosol_0)
   Genes: fig|742823.3.peg.1041

1370. Lysophospholipase L1 2 acylglycerophosphotidate n C18 0 periplasm (modelB_rxn08801_c0)
   H2O + 1 octadecanoyl sn glycerol 3 phosphate ⇌ H + Glycerol 3 phosphate + ocdca  (cytosol_0)
   Genes: fig|742823.3.peg.1041

1371. isohexadecanoyl CDPdiacylglycerol sn glycerol 3 phosphate 3 phosphatidyltransferase (modelB_rxn10264_c0)
   Glycerol 3 phosphate + CDP 1 2 diisohexadecanoylglycerol ⇌ CMP + Diisohexadecanoylphosphatidylglycerophosphate  (cytosol_0)
   Genes: fig|742823.3.peg.1917

1372. isohexadecanoyl Phosphatidylglycerophosphate phosphohydrolase (modelB_rxn10270_c0)
   H2O + Diisohexadecanoylphosphatidylglycerophosphate → Phosphate + H + Diisohexadecanoylphosphatidylglycerol  (cytosol_0)
   Genes: fig|742823.3.peg.1642

1373. Lysophospholipase L2 2 acylglycerophosphotidate n C16 1 (modelB_rxn08821_c0)
   H2O + 2 hexadec 9 enoyl sn glycerol 3 phosphate ⇌ 2 H + Glycerol 3 phosphate + hexadecenoate  (cytosol_0)
   Genes: fig|742823.3.peg.1041

1374. Lysophospholipase L2 2 acylglycerophosphotidate n C16 0 (modelB_rxn08820_c0)
   H2O + 2 hexadecanoyl sn glycerol 3 phosphate ⇌ 2 H + Glycerol 3 phosphate + Palmitate  (cytosol_0)
   Genes: fig|742823.3.peg.1041

1375. Phosphatidylglycerol synthase n C14 1 (modelB_rxn09110_c0)
   Glycerol 3 phosphate + CDP 1 2 ditetradec 7 enoylglycerol ⇌ CMP + Phosphatidylglycerophosphate ditetradec 7 enoyl  (cytosol_0)
   Genes: fig|742823.3.peg.1917

1376. phosphatidylglycerol phosphate phosphatase periplasm n C14 1 (modelB_rxn09103_c0)
   H2O + Phosphatidylglycerophosphate ditetradec 7 enoyl → Phosphate + H + Phosphatidylglycerol ditetradec 7 enoyl  (cytosol_0)
   Genes: fig|742823.3.peg.1642

1377. Lysophospholipase L2 2 acylglycerophosphotidate n C14 0 (modelB_rxn08818_c0)
   H2O + 2 tetradecanoyl sn glycerol 3 phosphate ⇌ 2 H + Glycerol 3 phosphate + Myristic acid  (cytosol_0)
   Genes: fig|742823.3.peg.1041

1378. Phosphatidylglycerol synthase n C14 0 (modelB_rxn09109_c0)
   Glycerol 3 phosphate + CDP 1 2 ditetradecanoylglycerol ⇌ CMP + Phosphatidylglycerophosphate ditetradecanoyl  (cytosol_0)
   Genes: fig|742823.3.peg.1917

1379. phosphatidylglycerol phosphate phosphatase periplasm n C14 0 (modelB_rxn09102_c0)
   H2O + Phosphatidylglycerophosphate ditetradecanoyl → Phosphate + H + Phosphatidylglycerol ditetradecanoyl  (cytosol_0)
   Genes: fig|742823.3.peg.1642

1380. isoheptadecanoyl CDPdiacylglycerol sn glycerol 3 phosphate 3 phosphatidyltransferase (modelB_rxn10259_c0)
   Glycerol 3 phosphate + CDP 1 2 diisoheptadecanoylglycerol ⇌ CMP + Diisoheptadecanoylphosphatidylglycerophosphate  (cytosol_0)
   Genes: fig|742823.3.peg.1917

1381. isoheptadecanoyl Phosphatidylglycerophosphate phosphohydrolase (modelB_rxn10265_c0)
   H2O + Diisoheptadecanoylphosphatidylglycerophosphate → Phosphate + H + Diisoheptadecanoylphosphatidylglycerol  (cytosol_0)
   Genes: fig|742823.3.peg.1642

1382. Lysophospholipase L1 2 acylglycerophosphotidate n C16 1 periplasm (modelB_rxn08800_c0)
   H2O + 1 hexadec 9 enoyl sn glycerol 3 phosphate ⇌ 2 H + Glycerol 3 phosphate + hexadecenoate  (cytosol_0)
   Genes: fig|742823.3.peg.1041

1383. isotetradecanoyl CDPdiacylglycerol sn glycerol 3 phosphate 3 phosphatidyltransferase (modelB_rxn10261_c0)
   Glycerol 3 phosphate + CDP 1 2 diisotetradecanoylglycerol ⇌ CMP + Diisotetradecanoylphosphatidylglycerophosphate  (cytosol_0)
   Genes: fig|742823.3.peg.1917

1384. isotetradecanoyl Phosphatidylglycerophosphate phosphohydrolase (modelB_rxn10267_c0)
   H2O + Diisotetradecanoylphosphatidylglycerophosphate → Phosphate + H + Diisotetradecanoylphosphatidylglycerol  (cytosol_0)
   Genes: fig|742823.3.peg.1642

1385. Lysophospholipase L1 2 acylglycerophosphotidate n C14 0 periplasm (modelB_rxn08797_c0)
   H2O + 1 tetradecanoyl sn glycerol 3 phosphate ⇌ H + Glycerol 3 phosphate + Myristic acid  (cytosol_0)
   Genes: fig|742823.3.peg.1041

1386. Phosphatidylglycerol synthase n C12 0 (modelB_rxn09108_c0)
   Glycerol 3 phosphate + CDP 1 2 didodecanoylglycerol ⇌ CMP + Phosphatidylglycerophosphate didodecanoyl  (cytosol_0)
   Genes: fig|742823.3.peg.1917

1387. phosphatidylglycerol phosphate phosphatase periplasm n C14 0 (modelB_rxn09101_c0)
   H2O + Phosphatidylglycerophosphate didodecanoyl → Phosphate + H + Phosphatidylglycerol didodecanoyl  (cytosol_0)
   Genes: fig|742823.3.peg.1642

1388. Phosphatidylglycerol synthase n C16 1 (modelB_rxn09112_c0)
   Glycerol 3 phosphate + CDP 1 2 dihexadec 9 enoylglycerol ⇌ CMP + Phosphatidylglycerophosphate dihexadec 9 enoyl  (cytosol_0)
   Genes: fig|742823.3.peg.1917

1389. phosphatidylglycerol phosphate phosphatase periplasm n C16 1 (modelB_rxn09105_c0)
   H2O + Phosphatidylglycerophosphate dihexadec 9 enoyl → Phosphate + H + Phosphatidylglycerol dihexadec 9 enoyl  (cytosol_0)
   Genes: fig|742823.3.peg.1642

1390. isoheptadecanoyl glycerol 3 phosphate O acyltransferase (modelB_rxn10205_c0)
   Glycerol 3 phosphate + fa11coa → CoA + 1 isoheptadecanoyl sn glycerol 3 phosphate  (cytosol_0)
   Genes: unknown gene

1391. isoheptadecanoyl 1 acylglycerol 3 phosphate O acyltransferase (modelB_rxn10214_c0)
   fa11coa + 1 isoheptadecanoyl sn glycerol 3 phosphate → CoA + H + 1 2 diisoheptadecanoyl sn glycerol 3 phosphate  (cytosol_0)
   Genes: unknown gene

1392. isoheptadecanoyl Diacylglycerol kinase (modelB_rxn10253_c0)
   ATP + 1 2 Diisoheptadecanoyl sn glycerol ⇌ ADP + 1 2 diisoheptadecanoyl sn glycerol 3 phosphate  (cytosol_0)
   Genes: fig|742823.3.peg.2318

1393. isoheptadecanoyl phosphatidate cytidylyltransferase (modelB_rxn10220_c0)
   CTP + 1 2 diisoheptadecanoyl sn glycerol 3 phosphate ⇌ PPi + H + CDP 1 2 diisoheptadecanoylglycerol  (cytosol_0)
   Genes: (fig|742823.3.peg.1099) or (fig|742823.3.peg.449)

1394. isoheptadecanoyl CDPdiacylglycerol serine O phosphatidyltransferase (modelB_rxn10226_c0)
   L Serine + CDP 1 2 diisoheptadecanoylglycerol → CMP + 2 H + Diisoheptadecanoylphosphatidylserine  (cytosol_0)
   Genes: fig|742823.3.peg.127

1395. isoheptadecanoyl phosphatidylserine decarboxylase (modelB_rxn10232_c0)
   2 H + Diisoheptadecanoylphosphatidylserine ⇌ CO2 + Diisoheptadecanoylphosphatidylethanolamine  (cytosol_0)
   Genes: fig|742823.3.peg.138

1396. Lysophospholipase L2 2 acylglycerophosphoethanolamine n C14 0 (modelB_rxn08839_c0)
   H2O + 2 Acyl sn glycero 3 phosphoethanolamine tetradecanoyl ⇌ H + Glycerophosphoethanolamine + Myristic acid  (cytosol_0)
   Genes: fig|742823.3.peg.1041

1397. Lysophospholipase L1 2 acylglycerophosphoethanolamine n C16 1 periplasm (modelB_rxn08807_c0)
   H2O + 1 Acyl sn glycero 3 phosphoethanolamine hexadec 9 enoyl ⇌ H + Glycerophosphoethanolamine + hexadecenoate  (cytosol_0)
   Genes: fig|742823.3.peg.1041

1398. Lysophospholipase L2 2 acylglycerophosphoethanolamine n C12 0 (modelB_rxn08838_c0)
   H2O + 2 Acyl sn glycero 3 phosphoethanolamine dodecanoyl ⇌ H + Glycerophosphoethanolamine + ddca  (cytosol_0)
   Genes: fig|742823.3.peg.1041

1399. Lysophospholipase L1 2 acylglycerophosphoethanolamine n C18 1 periplasm (modelB_rxn08809_c0)
   H2O + L 2 Lysophosphatidylethanolamine ⇌ H + Glycerophosphoethanolamine + octadecenoate  (cytosol_0)
   Genes: fig|742823.3.peg.1041

1400. Lysophospholipase L2 2 acylglycerophosphoethanolamine n C16 0 (modelB_rxn08841_c0)
   H2O + 2 Acyl sn glycero 3 phosphoethanolamine n C16 0 ⇌ H + Palmitate + Glycerophosphoethanolamine  (cytosol_0)
   Genes: fig|742823.3.peg.1041

1401. Lysophospholipase L1 2 acylglycerophosphoglycerol n C16 0 periplasm (modelB_rxn08813_c0)
   H2O + 1 Acyl sn glycero 3 phosphoglycerol hexadecanoyl ⇌ H + Palmitate + Glycerophosphoglycerol  (cytosol_0)
   Genes: fig|742823.3.peg.1041

1402. Palmitate CoA ligase AMP forming (modelB_rxn00947_c0)
   ATP + CoA + Palmitate → PPi + AMP + H + Palmitoyl CoA  (cytosol_0)
   Genes: (fig|742823.3.peg.66) or (fig|742823.3.peg.65) or (fig|742823.3.peg.452) or (fig|742823.3.peg.609) or (fig|742823.3.peg.2254)

1403. Lysophospholipase L2 2 acylglycerophosphoglycerol n C16 0 (modelB_rxn08848_c0)
   H2O + 2 Acyl sn glycero 3 phosphoglycerol hexadecanoyl ⇌ H + Palmitate + Glycerophosphoglycerol  (cytosol_0)
   Genes: fig|742823.3.peg.1041

1404. Lysophospholipase L1 2 acylglycerophosphoethanolamine n C16 0 periplasm (modelB_rxn08806_c0)
   H2O + 1 Acyl sn glycero 3 phosphoethanolamine hexadecanoyl ⇌ H + Palmitate + Glycerophosphoethanolamine  (cytosol_0)
   Genes: fig|742823.3.peg.1041

1405. Lysophospholipase L2 2 acylglycerophosphoethanolamine n C18 1 (modelB_rxn08844_c0)
   H2O + 2 Acyl sn glycero 3 phosphoethanolamine octadec 11 enoyl ⇌ H + Glycerophosphoethanolamine + octadecenoate  (cytosol_0)
   Genes: fig|742823.3.peg.1041

1406. Lysophospholipase L2 2 acylglycerophosphoethanolamine n C18 0 (modelB_rxn08843_c0)
   H2O + 2 Acyl sn glycero 3 phosphoethanolamine n C18 0 ⇌ H + Glycerophosphoethanolamine + ocdca  (cytosol_0)
   Genes: fig|742823.3.peg.1041

1407. Lysophospholipase L1 2 acylglycerophosphoethanolamine n C14 0 periplasm (modelB_rxn08804_c0)
   H2O + 1 Acyl sn glycero 3 phosphoethanolamine tetradecanoyl ⇌ H + Glycerophosphoethanolamine + Myristic acid  (cytosol_0)
   Genes: fig|742823.3.peg.1041

1408. Lysophospholipase L1 2 acylglycerophosphoethanolamine n C12 0 periplasm (modelB_rxn08803_c0)
   H2O + 1 Acyl sn glycero 3 phosphoethanolamine dodecanoyl ⇌ H + Glycerophosphoethanolamine + ddca  (cytosol_0)
   Genes: fig|742823.3.peg.1041

1409. sn Glycero 3 phosphoethanolamine glycerophosphohydrolase (modelB_rxn01073_c0)
   H2O + Glycerophosphoethanolamine → H + Glycerol 3 phosphate + Aminoethanol  (cytosol_0)
   Genes: fig|742823.3.peg.172

1410. ethanolamine ammonia lyase acetaldehyde forming (modelB_rxn00539_c0)
   Aminoethanol → NH3 + Acetaldehyde  (cytosol_0)
   Genes: RefSeq.742823.3.ADMG01000058.CDS.11238.12605.rev or (fig|742823.3.peg.2303)

1411. Lysophospholipase L1 2 acylglycerophosphoethanolamine n C14 1 periplasm (modelB_rxn08805_c0)
   H2O + 1 Acyl sn glycero 3 phosphoethanolamine tetradec 7 enoyl ⇌ H + Glycerophosphoethanolamine + tetradecenoate  (cytosol_0)
   Genes: fig|742823.3.peg.1041

1412. Lysophospholipase L2 2 acylglycerophosphoethanolamine n C16 1 (modelB_rxn08842_c0)
   H2O + 2 Acyl sn glycero 3 phosphoethanolamine hexadec 9 enoyl ⇌ H + Glycerophosphoethanolamine + hexadecenoate  (cytosol_0)
   Genes: fig|742823.3.peg.1041

1413. Lysophospholipase L1 2 acylglycerophosphoglycerol n C16 1 periplasm (modelB_rxn08814_c0)
   H2O + 1 Acyl sn glycero 3 phosphoglycerol hexadec 9 enoyl ⇌ H + Glycerophosphoglycerol + hexadecenoate  (cytosol_0)
   Genes: fig|742823.3.peg.1041

1414. Glycerophosphodiester phosphodiesterase (modelB_rxn08669_c0)
   H2O + Glycerophosphoglycerol → H + Glycerol 3 phosphate + Glycerol  (cytosol_0)
   Genes: fig|742823.3.peg.172

1415. Lysophospholipase L2 2 acylglycerophosphoglycerol n C12 0 (modelB_rxn08845_c0)
   H2O + 2 Acyl sn glycero 3 phosphoglycerol dodecanoyl ⇌ H + ddca + Glycerophosphoglycerol  (cytosol_0)
   Genes: fig|742823.3.peg.1041

1416. Lysophospholipase L1 2 acylglycerophosphoglycerol n C12 0 periplasm (modelB_rxn08810_c0)
   H2O + 1 Acyl sn glycero 3 phosphoglycerol dodecanoyl ⇌ H + ddca + Glycerophosphoglycerol  (cytosol_0)
   Genes: fig|742823.3.peg.1041

1417. Lysophospholipase L1 2 acylglycerophosphoglycerol n C18 0 periplasm (modelB_rxn08815_c0)
   H2O + 1 Acyl sn glycero 3 phosphoglycerol octadecanoyl ⇌ H + ocdca + Glycerophosphoglycerol  (cytosol_0)
   Genes: fig|742823.3.peg.1041

1418. Lysophospholipase L2 2 acylglycerophosphoglycerol n C18 0 (modelB_rxn08850_c0)
   H2O + 2 Acyl sn glycero 3 phosphoglycerol octadecanoyl ⇌ H + ocdca + Glycerophosphoglycerol  (cytosol_0)
   Genes: fig|742823.3.peg.1041

1419. acyl coenzyme A ligase (modelB_rxn09449_c0)
   ATP + CoA + ocdca → PPi + AMP + H + strcoa  (cytosol_0)
   Genes: (fig|742823.3.peg.66) or (fig|742823.3.peg.65) or (fig|742823.3.peg.452) or (fig|742823.3.peg.609) or (fig|742823.3.peg.2254)

1420. Lysophospholipase L1 2 acylglycerophosphoglycerol n C14 1 periplasm (modelB_rxn08812_c0)
   H2O + 1 Acyl sn glycero 3 phosphoglycerol tetradec 7 enoyl ⇌ H + Glycerophosphoglycerol + tetradecenoate  (cytosol_0)
   Genes: fig|742823.3.peg.1041

1421. Lysophospholipase L2 2 acylglycerophosphoglycerol n C14 0 (modelB_rxn08846_c0)
   H2O + 2 Acyl sn glycero 3 phosphoglycerol tetradecanoyl ⇌ H + Glycerophosphoglycerol + Myristic acid  (cytosol_0)
   Genes: fig|742823.3.peg.1041

1422. Lysophospholipase L2 2 acylglycerophosphoglycerol n C18 1 (modelB_rxn08851_c0)
   H2O + 2 Acyl sn glycero 3 phosphoglycerol octadec 11 enoyl ⇌ H + Glycerophosphoglycerol + octadecenoate  (cytosol_0)
   Genes: fig|742823.3.peg.1041

1423. Lysophospholipase L1 2 acylglycerophosphoglycerol n C14 0 periplasm (modelB_rxn08811_c0)
   H2O + 1 Acyl sn glycero 3 phosphoglycerol tetradecanoyl ⇌ H + Glycerophosphoglycerol + Myristic acid  (cytosol_0)
   Genes: fig|742823.3.peg.1041

1424. Lysophospholipase L1 2 acylglycerophosphoglycerol n C18 1 periplasm (modelB_rxn08816_c0)
   H2O + 1 Acyl sn glycero 3 phosphoglycerol octadec 11 enoyl ⇌ H + Glycerophosphoglycerol + octadecenoate  (cytosol_0)
   Genes: fig|742823.3.peg.1041

1425. Lysophospholipase L2 2 acylglycerophosphoglycerol n C16 1 (modelB_rxn08849_c0)
   H2O + 2 Acyl sn glycero 3 phosphoglycerol hexadec 9 enoyl ⇌ H + Glycerophosphoglycerol + hexadecenoate  (cytosol_0)
   Genes: fig|742823.3.peg.1041

1426. fatty acid CoA ligase hexadecenoate peroxisomal (modelB_rxn09450_c0)
   ATP + CoA + hexadecenoate → PPi + AMP + Hexadecenoyl CoA  (cytosol_0)
   Genes: (fig|742823.3.peg.66) or (fig|742823.3.peg.65) or (fig|742823.3.peg.452) or (fig|742823.3.peg.609) or (fig|742823.3.peg.2254)

1427. fatty acid CoA ligase octadecenoate (modelB_rxn09448_c0)
   ATP + CoA + octadecenoate → PPi + AMP + Octadecenoyl CoA  (cytosol_0)
   Genes: (fig|742823.3.peg.66) or (fig|742823.3.peg.65) or (fig|742823.3.peg.452) or (fig|742823.3.peg.609) or (fig|742823.3.peg.2254)

1428. acyl coenzyme A ligase (modelB_rxn05736_c0)
   ATP + CoA + Myristic acid → PPi + AMP + H + Myristoyl CoA  (cytosol_0)
   Genes: (fig|742823.3.peg.66) or (fig|742823.3.peg.65) or (fig|742823.3.peg.452) or (fig|742823.3.peg.609) or (fig|742823.3.peg.2254)

1429. Malonyl CoA acyl carrier protein S malonyltransferase (modelB_rxn05465_c0)
   H + Malonyl CoA + ACP ⇌ CoA + Malonyl acyl carrierprotein  (cytosol_0)
   Genes: (fig|742823.3.peg.279) or RefSeq.742823.3.ADMG01000008.CDS.18427.19356.rev

1430. 7 methyl octanoyl ACP malonyl acyl carrier protein C acyltransferase decarboxylating (modelB_rxn05392_c0)
   Malonyl acyl carrierprotein + 7 methyl octanoyl ACP → CO2 + ACP + 9 methyl 3 oxo decanoyl ACP  (cytosol_0)
   Genes: (fig|742823.3.peg.280) and (fig|742823.3.peg.276)

1431. 12 methyl tetra decanoyl ACP acyl carrier protein transferase (modelB_rxn05451_c0)
   CoA + 2 H + 12 methyl tetra decanoyl ACP ⇌ fa4coa + ACP  (cytosol_0)
   Genes: (fig|742823.3.peg.279) or RefSeq.742823.3.ADMG01000008.CDS.18427.19356.rev

1432. 12 methyl tridecanoyl ACP acyl carrier protein transferase (modelB_rxn05455_c0)
   CoA + 2 H + 12 methyl tridecanoyl ACP ⇌ fa1coa + ACP  (cytosol_0)
   Genes: (fig|742823.3.peg.279) or RefSeq.742823.3.ADMG01000008.CDS.18427.19356.rev

1433. acetyl CoA acyl carrier protein S acetyltransferase (modelB_rxn05349_c0)
   Acetyl CoA + ACP ⇌ CoA + Acetyl ACP  (cytosol_0)
   Genes: (fig|742823.3.peg.280) and (fig|742823.3.peg.276)

1434. Acyl acyl carrier protein malonyl acyl carrier protein C acyltransferase decarboxylating (modelB_rxn05347_c0)
   Malonyl acyl carrierprotein + Acetyl ACP → CO2 + Acetoacetyl ACP + ACP  (cytosol_0)
   Genes: (fig|742823.3.peg.280) and (fig|742823.3.peg.276)

1435. 3R 3 Hydroxybutanoyl acyl carrier protein NADP oxidoreductase (modelB_rxn05339_c0)
   NADP + R 3 Hydroxybutanoyl acyl carrier protein ⇌ NADPH + Acetoacetyl ACP  (cytosol_0)
   Genes: ((fig|742823.3.peg.1371) or (fig|742823.3.peg.278)) or RefSeq.742823.3.ADMG01000008.CDS.17648.18409.rev

1436. 15 methyl hexa decanoyl ACP acyl carrier protein transferase (modelB_rxn05454_c0)
   CoA + 2 H + 15 methyl hexa decanoyl ACP ⇌ fa11coa + ACP  (cytosol_0)
   Genes: (fig|742823.3.peg.279) or RefSeq.742823.3.ADMG01000008.CDS.18427.19356.rev

1437. 14 methyl pentadecanoyl ACP acyl carrier protein transferase (modelB_rxn05456_c0)
   CoA + 2 H + 14 methyl pentadecanoyl ACP ⇌ fa6coa + ACP  (cytosol_0)
   Genes: (fig|742823.3.peg.279) or RefSeq.742823.3.ADMG01000008.CDS.18427.19356.rev

1438. fatty acyl ACP synthase n C14 0ACP mitochondrial (modelB_rxn09436_c0)
   H2O + 2 NADP + CO2 + Myristoyl ACP + ACP → 2 NADPH + 2 H + Dodecanoyl ACP + Malonyl acyl carrierprotein  (cytosol_0)
   Genes: unknown gene

1439. dodecanoyl acyl carrier protein malonyl acyl carrier protein C acyltransferase decarboxylating (modelB_rxn05345_c0)
   Dodecanoyl ACP + Malonyl acyl carrierprotein → CO2 + 3 oxotetradecanoyl acp + ACP  (cytosol_0)
   Genes: (fig|742823.3.peg.280) and (fig|742823.3.peg.276)

1440. 3R 3 Hydroxytetradecanoyl acyl carrier protein NADP oxidoreductase (modelB_rxn05342_c0)
   NADP + HMA ⇌ NADPH + 3 oxotetradecanoyl acp  (cytosol_0)
   Genes: ((fig|742823.3.peg.1371) or (fig|742823.3.peg.278)) or RefSeq.742823.3.ADMG01000008.CDS.17648.18409.rev

1441. 6 methyl octanoyl ACP malonyl acyl carrier protein C acyltransferase decarboxylating (modelB_rxn05367_c0)
   Malonyl acyl carrierprotein + 6 methyl octanoyl ACP → CO2 + ACP + 8 methyl 3 oxo decanoyl ACP  (cytosol_0)
   Genes: (fig|742823.3.peg.280) and (fig|742823.3.peg.276)

1442. 8 methyl 3 oxo decanoyl ACP NADP oxidoreductase (modelB_rxn05368_c0)
   NADPH + H + 8 methyl 3 oxo decanoyl ACP ⇌ NADP + 8 methyl 3 hydroxy decanoyl ACP  (cytosol_0)
   Genes: (fig|742823.3.peg.1371) or (fig|742823.3.peg.278)

1443. 8 methyl 3 hydroxy decanoyl ACP hydro lyase (modelB_rxn05369_c0)
   8 methyl 3 hydroxy decanoyl ACP → H2O + 8 methyl trans dec 2 enoyl ACP  (cytosol_0)
   Genes: unknown gene

1444. 8 methyl trans dec 2 enoyl ACP NAD oxidoreductase A specific (modelB_rxn05435_c0)
   NADH + H + 8 methyl trans dec 2 enoyl ACP → NAD + 8 methyl decanoyl ACP  (cytosol_0)
   Genes: fig|742823.3.peg.1750

1445. 8 methyl decanoyl ACP malonyl acyl carrier protein C acyltransferase decarboxylating (modelB_rxn05371_c0)
   Malonyl acyl carrierprotein + 8 methyl decanoyl ACP → CO2 + ACP + 10 methyl 3 oxo dodecanoyl ACP  (cytosol_0)
   Genes: (fig|742823.3.peg.280) and (fig|742823.3.peg.276)

1446. 10 methyl 3 oxo dodecanoyl ACP NADP oxidoreductase (modelB_rxn05372_c0)
   NADPH + H + 10 methyl 3 oxo dodecanoyl ACP ⇌ NADP + 10 methyl 3 hydroxy dodecanoyl ACP  (cytosol_0)
   Genes: (fig|742823.3.peg.1371) or (fig|742823.3.peg.278)

1447. 10 methyl 3 hydroxy dodecanoyl ACP hydro lyase (modelB_rxn05373_c0)
   10 methyl 3 hydroxy dodecanoyl ACP → H2O + 10 methyl trans dodec 2 enoyl ACP  (cytosol_0)
   Genes: unknown gene

1448. 10 methyl trans dodec 2 enoyl ACP NAD oxidoreductase A specific (modelB_rxn05436_c0)
   NADH + H + 10 methyl trans dodec 2 enoyl ACP → NAD + 10 methyl dodecanoyl ACP  (cytosol_0)
   Genes: fig|742823.3.peg.1750

1449. 10 methyl dodecanoyl ACP malonyl acyl carrier protein C acyltransferase decarboxylating (modelB_rxn05375_c0)
   Malonyl acyl carrierprotein + 10 methyl dodecanoyl ACP → CO2 + ACP + 12 methyl 3 oxo tetra decanoyl ACP  (cytosol_0)
   Genes: (fig|742823.3.peg.280) and (fig|742823.3.peg.276)

1450. 12 methyl 3 oxo tetra decanoyl ACP NADP oxidoreductase (modelB_rxn05376_c0)
   NADPH + H + 12 methyl 3 oxo tetra decanoyl ACP ⇌ NADP + 12 methyl 3 hydroxy tetra decanoyl ACP  (cytosol_0)
   Genes: (fig|742823.3.peg.1371) or (fig|742823.3.peg.278)

1451. 12 methyl 3 hydroxy tetra decanoyl ACP hydro lyase (modelB_rxn05377_c0)
   12 methyl 3 hydroxy tetra decanoyl ACP → H2O + 12 methyl trans tetra dec 2 enoyl ACP  (cytosol_0)
   Genes: unknown gene

1452. 12 methyl trans tetra dec 2 enoyl ACP NAD oxidoreductase A specific (modelB_rxn05437_c0)
   NADH + H + 12 methyl trans tetra dec 2 enoyl ACP → NAD + 12 methyl tetra decanoyl ACP  (cytosol_0)
   Genes: fig|742823.3.peg.1750

1453. 12 methyl tetra decanoyl ACP malonyl acyl carrier protein C acyltransferase decarboxylating (modelB_rxn05379_c0)
   Malonyl acyl carrierprotein + 12 methyl tetra decanoyl ACP → CO2 + ACP + 14 methyl 3 oxo hexa decanoyl ACP  (cytosol_0)
   Genes: (fig|742823.3.peg.280) and (fig|742823.3.peg.276)

1454. 14 methyl 3 oxo hexa decanoyl ACP NADP oxidoreductase (modelB_rxn05380_c0)
   NADPH + H + 14 methyl 3 oxo hexa decanoyl ACP ⇌ NADP + 14 methyl 3 hydroxy hexa decanoyl ACP  (cytosol_0)
   Genes: (fig|742823.3.peg.1371) or (fig|742823.3.peg.278)

1455. 14 methyl 3 hydroxy hexa decanoyl ACP hydro lyase (modelB_rxn05381_c0)
   14 methyl 3 hydroxy hexa decanoyl ACP → H2O + 14 methyl trans hexa dec 2 enoyl ACP  (cytosol_0)
   Genes: unknown gene

1456. 14 methyl trans hexa dec 2 enoyl ACP NAD oxidoreductase A specific (modelB_rxn05438_c0)
   NADH + H + 14 methyl trans hexa dec 2 enoyl ACP → NAD + 14 methyl hexa decanoyl ACP  (cytosol_0)
   Genes: fig|742823.3.peg.1750

1457. 13 methyl tetra decanoyl ACP malonyl acyl carrier protein C acyltransferase decarboxylating (modelB_rxn05404_c0)
   Malonyl acyl carrierprotein + 13 methyl tetra decanoyl ACP → CO2 + ACP + 15 methyl 3 oxo hexa decanoyl ACP  (cytosol_0)
   Genes: (fig|742823.3.peg.280) and (fig|742823.3.peg.276)

1458. 15 methyl 3 oxo hexa decanoyl ACP NADP oxidoreductase (modelB_rxn05405_c0)
   NADPH + H + 15 methyl 3 oxo hexa decanoyl ACP ⇌ NADP + 15 methyl 3 hydroxy hexa decanoyl ACP  (cytosol_0)
   Genes: (fig|742823.3.peg.1371) or (fig|742823.3.peg.278)

1459. 15 methyl 3 hydroxy hexa decanoyl ACP hydro lyase (modelB_rxn05406_c0)
   15 methyl 3 hydroxy hexa decanoyl ACP → H2O + 15 methyl trans hexa dec 2 enoyl ACP  (cytosol_0)
   Genes: unknown gene

1460. 15 methyl trans hexa dec 2 enoyl ACP NAD oxidoreductase A specific (modelB_rxn05444_c0)
   NADH + H + 15 methyl trans hexa dec 2 enoyl ACP → NAD + 15 methyl hexa decanoyl ACP  (cytosol_0)
   Genes: fig|742823.3.peg.1750

1461. 11 methyl dodecanoyl ACP malonyl acyl carrier protein C acyltransferase decarboxylating (modelB_rxn05400_c0)
   Malonyl acyl carrierprotein + 11 methyl dodecanoyl ACP → CO2 + ACP + 13 methyl 3 oxo tetra decanoyl ACP  (cytosol_0)
   Genes: (fig|742823.3.peg.280) and (fig|742823.3.peg.276)

1462. 13 methyl 3 oxo tetra decanoyl ACP NADP oxidoreductase (modelB_rxn05401_c0)
   NADPH + H + 13 methyl 3 oxo tetra decanoyl ACP ⇌ NADP + 13 methyl 3 hydroxy tetra decanoyl ACP  (cytosol_0)
   Genes: (fig|742823.3.peg.1371) or (fig|742823.3.peg.278)

1463. 13 methyl 3 hydroxy tetra decanoyl ACP hydro lyase (modelB_rxn05402_c0)
   13 methyl 3 hydroxy tetra decanoyl ACP → H2O + 13 methyl trans tetra dec 2 enoyl ACP  (cytosol_0)
   Genes: unknown gene

1464. 13 methyl trans tetra dec 2 enoyl ACP NAD oxidoreductase A specific (modelB_rxn05443_c0)
   NADH + H + 13 methyl trans tetra dec 2 enoyl ACP → NAD + 13 methyl tetra decanoyl ACP  (cytosol_0)
   Genes: fig|742823.3.peg.1750

1465. butyryl acyl carrier protein malonyl acyl carrier protein C acyltransferase decarboxylating (modelB_rxn05346_c0)
   Butyryl ACP + Malonyl acyl carrierprotein → CO2 + 3 Oxohexanoyl acp + ACP  (cytosol_0)
   Genes: (fig|742823.3.peg.280) and (fig|742823.3.peg.276)

1466. 3R 3 Hydroxyhexanoyl acyl carrier protein NADP oxidoreductase (modelB_rxn05337_c0)
   NADP + D 3 Hydroxyhexanoyl acp ⇌ NADPH + 3 Oxohexanoyl acp  (cytosol_0)
   Genes: ((fig|742823.3.peg.1371) or (fig|742823.3.peg.278)) or RefSeq.742823.3.ADMG01000008.CDS.17648.18409.rev

1467. hexanoyl acyl carrier protein malonyl acyl carrier protein C acyltransferase decarboxylating (modelB_rxn05350_c0)
   H + Hexanoyl ACP + Malonyl acyl carrierprotein → CO2 + 3 oxooctanoyl acp + ACP  (cytosol_0)
   Genes: (fig|742823.3.peg.280) and (fig|742823.3.peg.276)

1468. 3R 3 Hydroxyoctanoyl acyl carrier protein NADP oxidoreductase (modelB_rxn05341_c0)
   NADP + R 3 Hydroxyoctanoyl acyl carrier protein ⇌ NADPH + H + 3 oxooctanoyl acp  (cytosol_0)
   Genes: ((fig|742823.3.peg.1371) or (fig|742823.3.peg.278)) or RefSeq.742823.3.ADMG01000008.CDS.17648.18409.rev

1469. 4 methyl pentanoyl ACP malonyl acyl carrier protein C acyltransferase decarboxylating (modelB_rxn05413_c0)
   Malonyl acyl carrierprotein + 4 methyl pentanoyl ACP → CO2 + ACP + 6 methyl 3 oxo heptanoyl ACP  (cytosol_0)
   Genes: (fig|742823.3.peg.280) and (fig|742823.3.peg.276)

1470. 6 methyl 3 oxo heptanoyl ACP NADP oxidoreductase (modelB_rxn05414_c0)
   NADPH + H + 6 methyl 3 oxo heptanoyl ACP ⇌ NADP + 6 methyl 3 hydroxy heptanoyl ACP  (cytosol_0)
   Genes: (fig|742823.3.peg.1371) or (fig|742823.3.peg.278)

1471. 6 methyl heptanoyl ACP malonyl acyl carrier protein C acyltransferase decarboxylating (modelB_rxn05417_c0)
   Malonyl acyl carrierprotein + 6 methyl heptanoyl ACP → CO2 + ACP + 8 methyl 3 oxo nonanoyl ACP  (cytosol_0)
   Genes: (fig|742823.3.peg.280) and (fig|742823.3.peg.276)

1472. 8 methyl 3 oxo nonanoyl ACP NADP oxidoreductase (modelB_rxn05418_c0)
   NADPH + H + 8 methyl 3 oxo nonanoyl ACP ⇌ NADP + 8 methyl 3 hydroxy nonanoyl ACP  (cytosol_0)
   Genes: (fig|742823.3.peg.1371) or (fig|742823.3.peg.278)

1473. Decanoyl acyl carrier protein malonyl acyl carrier protein C acyltransferase decarboxylating (modelB_rxn05348_c0)
   Decanoyl ACP + Malonyl acyl carrierprotein → CO2 + 3 oxododecanoyl acp + ACP  (cytosol_0)
   Genes: (fig|742823.3.peg.280) and (fig|742823.3.peg.276)

1474. 3R 3 Hydroxydodecanoyl acyl carrier protein NADP oxidoreductase (modelB_rxn05340_c0)
   NADP + D 3 Hydroxydodecanoyl acp ⇌ NADPH + 3 oxododecanoyl acp  (cytosol_0)
   Genes: ((fig|742823.3.peg.1371) or (fig|742823.3.peg.278)) or RefSeq.742823.3.ADMG01000008.CDS.17648.18409.rev

1475. 9 methyl decanoyl ACP malonyl acyl carrier protein C acyltransferase decarboxylating (modelB_rxn05396_c0)
   Malonyl acyl carrierprotein + 9 methyl decanoyl ACP → CO2 + ACP + 11 methyl 3 oxo dodecanoyl ACP  (cytosol_0)
   Genes: (fig|742823.3.peg.280) and (fig|742823.3.peg.276)

1476. 11 methyl 3 oxo dodecanoyl ACP NADP oxidoreductase (modelB_rxn05397_c0)
   NADPH + H + 11 methyl 3 oxo dodecanoyl ACP ⇌ NADP + 11 methyl 3 hydroxy dodecanoyl ACP  (cytosol_0)
   Genes: (fig|742823.3.peg.1371) or (fig|742823.3.peg.278)

1477. 11 methyl 3 hydroxy dodecanoyl ACP hydro lyase (modelB_rxn05398_c0)
   11 methyl 3 hydroxy dodecanoyl ACP → H2O + 11 methyl trans dodec 2 enoyl ACP  (cytosol_0)
   Genes: unknown gene

1478. 11 methyl trans dodec 2 enoyl ACP NAD oxidoreductase A specific (modelB_rxn05442_c0)
   NADH + H + 11 methyl trans dodec 2 enoyl ACP → NAD + 11 methyl dodecanoyl ACP  (cytosol_0)
   Genes: fig|742823.3.peg.1750

1479. 12 methyl tridecanoyl ACP malonyl acyl carrier protein C acyltransferase decarboxylating (modelB_rxn05429_c0)
   Malonyl acyl carrierprotein + 12 methyl tridecanoyl ACP → CO2 + ACP + 14 methyl 3 oxo pentadecanoyl ACP  (cytosol_0)
   Genes: (fig|742823.3.peg.280) and (fig|742823.3.peg.276)

1480. 14 methyl 3 oxo pentadecanoyl ACP NADP oxidoreductase (modelB_rxn05430_c0)
   NADPH + H + 14 methyl 3 oxo pentadecanoyl ACP ⇌ NADP + 14 methyl 3 hydroxy pentadecanoyl ACP  (cytosol_0)
   Genes: (fig|742823.3.peg.1371) or (fig|742823.3.peg.278)

1481. 5 methyl hexanoyl ACP malonyl acyl carrier protein C acyltransferase decarboxylating (modelB_rxn05388_c0)
   Malonyl acyl carrierprotein + 5 methyl hexanoyl ACP → CO2 + ACP + 7 methyl 3 oxo octanoyl ACP  (cytosol_0)
   Genes: (fig|742823.3.peg.280) and (fig|742823.3.peg.276)

1482. 7 methyl 3 oxo octanoyl ACP NADP oxidoreductase (modelB_rxn05389_c0)
   NADPH + H + 7 methyl 3 oxo octanoyl ACP ⇌ NADP + 7 methyl 3 hydroxy octanoyl ACP  (cytosol_0)
   Genes: (fig|742823.3.peg.1371) or (fig|742823.3.peg.278)

1483. 7 methyl 3 hydroxy octanoyl ACP hydro lyase (modelB_rxn05390_c0)
   7 methyl 3 hydroxy octanoyl ACP → H2O + 7 methyl trans oct 2 enoyl ACP  (cytosol_0)
   Genes: unknown gene

1484. 7 methyl trans oct 2 enoyl ACP NAD oxidoreductase A specific (modelB_rxn05440_c0)
   NADH + H + 7 methyl trans oct 2 enoyl ACP → NAD + 7 methyl octanoyl ACP  (cytosol_0)
   Genes: fig|742823.3.peg.1750

1485. 4 methyl hexanoyl ACP malonyl acyl carrier protein C acyltransferase decarboxylating (modelB_rxn05363_c0)
   Malonyl acyl carrierprotein + 4 methyl hexanoyl ACP → CO2 + ACP + 6 methyl 3 oxo octanoyl ACP  (cytosol_0)
   Genes: (fig|742823.3.peg.280) and (fig|742823.3.peg.276)

1486. 6 methyl 3 oxo octanoyl ACP NADP oxidoreductase (modelB_rxn05364_c0)
   NADPH + H + 6 methyl 3 oxo octanoyl ACP ⇌ NADP + 6 methyl 3 hydroxy octanoyl ACP  (cytosol_0)
   Genes: (fig|742823.3.peg.1371) or (fig|742823.3.peg.278)

1487. 6 methyl 3 hydroxy octanoyl ACP hydro lyase (modelB_rxn05365_c0)
   6 methyl 3 hydroxy octanoyl ACP → H2O + 6 methyl trans oct 2 enoyl ACP  (cytosol_0)
   Genes: unknown gene

1488. 6 methyl trans oct 2 enoyl ACP NAD oxidoreductase A specific (modelB_rxn05434_c0)
   NADH + H + 6 methyl trans oct 2 enoyl ACP → NAD + 6 methyl octanoyl ACP  (cytosol_0)
   Genes: fig|742823.3.peg.1750

1489. 3 Oxooctodecanoyl ACP malonyl acyl carrier protein C acyltransferase decarboxylating (modelB_rxn05460_c0)
   hexadecanoyl acp + Malonyl acyl carrierprotein → CO2 + ACP + 3 Oxooctodecanoyl ACP  (cytosol_0)
   Genes: (fig|742823.3.peg.280) and (fig|742823.3.peg.276)

1490. 3 Hydroxyoctodecanoyl ACP NADP oxidoreductase (modelB_rxn05461_c0)
   NADPH + H + 3 Oxooctodecanoyl ACP ⇌ NADP + 3 Hydroxyoctodecanoyl ACP  (cytosol_0)
   Genes: (fig|742823.3.peg.1371) or (fig|742823.3.peg.278)

1491. Tetradecanoyl acyl carrier protein malonyl acyl carrier protein C acyltransferase decarboxylating (modelB_rxn05344_c0)
   Myristoyl ACP + Malonyl acyl carrierprotein → CO2 + 3 oxohexadecanoyl acp + ACP  (cytosol_0)
   Genes: (fig|742823.3.peg.280) and (fig|742823.3.peg.276)

1492. 3R 3 Hydroxypalmitoyl acyl carrier protein NADP oxidoreductase (modelB_rxn05336_c0)
   NADP + R 3 hydroxypalmitoyl acyl carrierprotein ⇌ NADPH + 3 oxohexadecanoyl acp  (cytosol_0)
   Genes: ((fig|742823.3.peg.1371) or (fig|742823.3.peg.278)) or RefSeq.742823.3.ADMG01000008.CDS.17648.18409.rev

1493. 8 methyl nonanoyl ACP malonyl acyl carrier protein C acyltransferase decarboxylating (modelB_rxn05421_c0)
   Malonyl acyl carrierprotein + 8 methyl nonanoyl ACP → CO2 + ACP + 10 methyl 3 oxo undecanoyl ACP  (cytosol_0)
   Genes: (fig|742823.3.peg.280) and (fig|742823.3.peg.276)

1494. 10 methyl 3 oxo undecanoyl ACP NADP oxidoreductase (modelB_rxn05422_c0)
   NADPH + H + 10 methyl 3 oxo undecanoyl ACP ⇌ NADP + 10 methyl 3 hydroxy undecanoyl ACP  (cytosol_0)
   Genes: (fig|742823.3.peg.1371) or (fig|742823.3.peg.278)

1495. Octanoyl acyl carrier protein malonyl acyl carrier protein C acyltransferase decarboxylating (modelB_rxn05343_c0)
   Octanoyl ACP + Malonyl acyl carrierprotein → CO2 + 3 oxodecanoyl acp + ACP  (cytosol_0)
   Genes: (fig|742823.3.peg.280) and (fig|742823.3.peg.276)

1496. 3R 3 Hydroxydecanoyl acyl carrier protein NADP oxidoreductase (modelB_rxn05338_c0)
   NADP + R 3 Hydroxydecanoyl acyl carrier protein ⇌ NADPH + H + 3 oxodecanoyl acp  (cytosol_0)
   Genes: ((fig|742823.3.peg.1371) or (fig|742823.3.peg.278)) or RefSeq.742823.3.ADMG01000008.CDS.17648.18409.rev

1497. 10 methyl undecanoyl ACP malonyl acyl carrier protein C acyltransferase decarboxylating (modelB_rxn05425_c0)
   Malonyl acyl carrierprotein + 10 methyl undecanoyl ACP → CO2 + ACP + 12 methyl 3 oxo tridecanoyl ACP  (cytosol_0)
   Genes: (fig|742823.3.peg.280) and (fig|742823.3.peg.276)

1498. 12 methyl 3 oxo tridecanoyl ACP NADP oxidoreductase (modelB_rxn05426_c0)
   NADPH + H + 12 methyl 3 oxo tridecanoyl ACP ⇌ NADP + 12 methyl 3 hydroxy tridecanoyl ACP  (cytosol_0)
   Genes: (fig|742823.3.peg.1371) or (fig|742823.3.peg.278)

1499. 9 methyl 3 oxo decanoyl ACP NADP oxidoreductase (modelB_rxn05393_c0)
   NADPH + H + 9 methyl 3 oxo decanoyl ACP ⇌ NADP + 9 methyl 3 hydroxy decanoyl ACP  (cytosol_0)
   Genes: (fig|742823.3.peg.1371) or (fig|742823.3.peg.278)

1500. 9 methyl 3 hydroxy decanoyl ACP hydro lyase (modelB_rxn05394_c0)
   9 methyl 3 hydroxy decanoyl ACP → H2O + 9 methyl trans dec 2 enoyl ACP  (cytosol_0)
   Genes: unknown gene

1501. 9 methyl trans dec 2 enoyl ACP NAD oxidoreductase A specific (modelB_rxn05441_c0)
   NADH + H + 9 methyl trans dec 2 enoyl ACP → NAD + 9 methyl decanoyl ACP  (cytosol_0)
   Genes: fig|742823.3.peg.1750

1502. 4 methyl 3 oxo pentanoyl ACP NADP oxidoreductase (modelB_rxn05410_c0)
   NADPH + H + 4 methyl 3 oxo pentanoyl ACP ⇌ NADP + 4 methyl 3 hydroxy pentanoyl ACP  (cytosol_0)
   Genes: (fig|742823.3.peg.1371) or (fig|742823.3.peg.278)

1503. 4 methyl 3 oxo hexanoyl ACP NADP oxidoreductase (modelB_rxn05360_c0)
   NADPH + H + 4 methyl 3 oxo hexanoyl ACP ⇌ NADP + 4 methyl 3 hydroxy hexanoyl ACP  (cytosol_0)
   Genes: (fig|742823.3.peg.1371) or (fig|742823.3.peg.278)

1504. 4 methyl 3 hydroxy hexanoyl ACP hydro lyase (modelB_rxn05361_c0)
   4 methyl 3 hydroxy hexanoyl ACP → H2O + 4 methyl trans hex 2 enoyl ACP  (cytosol_0)
   Genes: unknown gene

1505. 4 methyl trans hex 2 enoyl ACP NAD oxidoreductase A specific (modelB_rxn05433_c0)
   NADH + H + 4 methyl trans hex 2 enoyl ACP → NAD + 4 methyl hexanoyl ACP  (cytosol_0)
   Genes: fig|742823.3.peg.1750

1506. 5 methyl 3 oxo hexanoyl ACP NADP oxidoreductase (modelB_rxn05385_c0)
   NADPH + H + 5 methyl 3 oxo hexanoyl ACP ⇌ NADP + 5 methyl 3 hydroxy hexanoyl ACP  (cytosol_0)
   Genes: (fig|742823.3.peg.1371) or (fig|742823.3.peg.278)

1507. 5 methyl 3 hydroxy hexanoyl ACP hydro lyase (modelB_rxn05386_c0)
   5 methyl 3 hydroxy hexanoyl ACP → H2O + 5 methyl trans hex 2 enoyl ACP  (cytosol_0)
   Genes: unknown gene

1508. 5 methyl trans hex 2 enoyl ACP NAD oxidoreductase A specific (modelB_rxn05439_c0)
   NADH + H + 5 methyl trans hex 2 enoyl ACP → NAD + 5 methyl hexanoyl ACP  (cytosol_0)
   Genes: fig|742823.3.peg.1750

1509. Deamido NAD L glutamine amido ligase AMP forming (modelB_rxn00190_c0)
   H2O + ATP + L Glutamine + Deamido NAD → NAD + PPi + AMP + L Glutamate + 2 H  (cytosol_0)
   Genes: RefSeq_._742823_._3_._ADMG01000039_._CDS_._15795_._19724_._rev

1510. 5 phosphoribosylamine diphosphate phospho alpha D ribosyltransferase glutamate amidating (modelB_rxn00790_c0)
   H2O + L Glutamine + PRPP → PPi + L Glutamate + H + 5 Phosphoribosylamine  (cytosol_0)
   Genes: ((fig|742823.3.peg.2180) or RefSeq.742823.3.ADMG01000006.CDS.3880.5382.rev or (fig|742823.3.peg.111)) or (fig|742823.3.peg.961)

1511. UTP L glutamine amido ligase ADP forming (modelB_rxn00412_c0)
   H2O + ATP + L Glutamine + UTP → ADP + Phosphate + L Glutamate + CTP + 2 H  (cytosol_0)
   Genes: ((fig|742823.3.peg.1531) or RefSeq.742823.3.ADMG01000035.CDS.104355.106010.fwd) or (RefSeq.742823.3.ADMG01000035.CDS.101600.102925.fwd or (fig|742823.3.peg.1529))

1512. isohexadecanoyl phosphatidate cytidylyltransferase (modelB_rxn10225_c0)
   CTP + 1 2 diisohexadecanoyl sn glycerol 3 phosphate ⇌ PPi + H + CDP 1 2 diisohexadecanoylglycerol  (cytosol_0)
   Genes: (fig|742823.3.peg.1099) or (fig|742823.3.peg.449)

1513. isohexadecanoyl CDPdiacylglycerol serine O phosphatidyltransferase (modelB_rxn10231_c0)
   L Serine + CDP 1 2 diisohexadecanoylglycerol → CMP + 2 H + Diisohexadecanoylphosphatidylserine  (cytosol_0)
   Genes: fig|742823.3.peg.127

1514. isohexadecanoyl phosphatidylserine decarboxylase (modelB_rxn10237_c0)
   2 H + Diisohexadecanoylphosphatidylserine ⇌ CO2 + Diisohexadecanoylphosphatidylethanolamine  (cytosol_0)
   Genes: fig|742823.3.peg.138